SRR9220303.asm1 (Gibbons-Lab/2021_microbiome_course_data): Cysteine Metabolism
Organism: an organism or community that the file does not name
13 reactions and 14 genes.
The model file names no subsystems; reactions are grouped by the subsystem or pathway that their identifiers have in BiGG, VMH, KEGG or MetaCyc, so a group may be only a fragment of its pathway.

1. 3-sulfino-alanine transaminase (irreversible), EC 2.6.1.1
   3-Sulfino-L-alanine + 2-Oxoglutarate + H+ <=> 3-Sulfinopyruvate + L-Glutamate  (cytosol)
   Genes: k141_52_47

2. Alanyl aminopeptidase (cys-gly), EC 3.4.11.1, 3.4.11.2, 3.4.11.23, 3.4.13.-, 3.4.13.18
   Cys Gly + H2O => L-Cysteine + Glycine  (cytosol)
   Genes: k141_1_36 or k141_1_9 or k141_54_20

3. Cysteine Desulfhydrase, EC 4.4.1.1, 4.4.1.28, 4.4.1.8
   L-Cysteine + H2O => Hydrogen sulfide + Ammonium + Pyruvate  (cytosol)
   Genes: k141_43_46 or k141_52_27 or k141_65_20 or k141_75_162

4. Cysteine synthase, EC 2.5.1.47, 2.5.1.65
   O-Acetyl-L-serine + Hydrogen sulfide => Acetate + L-Cysteine + H+  (cytosol)
   Genes: k141_61_33 or k141_75_163

5. Cysteine desulfurase
   L-Cysteine <=> L-Alanine + Sulfur  (cytosol)
   Genes: k141_1_9

6. Cysteine transaminase, EC 2.6.1.1, 2.6.1.3
   2-Oxoglutarate + L-Cysteine => L-Glutamate + Mercaptopyruvate  (cytosol)
   Genes: k141_26_20 or k141_52_47

7. Cysteine synthase, EC 2.5.1.47, 2.5.1.65
   O-Acetyl-L-serine + Hydrogen sulfide => Acetate + L-Cysteine + H+  (cytosol)
   Genes: k141_75_163

8. ASPA2
   3-Sulfino-L-alanine + 2-Oxoglutarate + H+ => 3-Sulfinopyruvate + L-Glutamate  (cytosol)
   Genes: k141_52_47

9. Phosphoadenylyl-sulfate reductase (thioredoxin), EC 1.8.4.8
   3'-Phosphoadenylyl sulfate + Reduced thioredoxin => 2 H+ + Adenosine 3',5'-bisphosphate + Sulfite + Oxidized thioredoxin  (cytosol)
   Genes: k141_54_57

10. Serine O-acetyltransferase, EC 2.3.1.30
   Acetyl-CoA + L-Serine <=> O-Acetyl-L-serine + Coenzyme A  (cytosol)
   Genes: k141_20_190 or k141_74_32

11. Cysteine synthase  Thiosulfate, EC 2.5.1.47, 2.5.1.49, 4.2.99.8
   O-Acetyl-L-serine + Reduced thioredoxin + Thiosulfate => Acetate + L-Cysteine + H+ + Sulfite + Oxidized thioredoxin  (cytosol)
   Genes: k141_61_33 or k141_75_163

12. O-acetyl-L-serine sulfhydrylase, EC 2.5.1.47
   O-Acetyl-L-serine + Thiosulfate => Acetate + S-Sulfo-L-cysteine  (cytosol)
   Genes: k141_43_46 or k141_75_163

13. S-sulfo-L-cysteine sulfite lyase
   2 Reduced glutathione + S-Sulfo-L-cysteine => L-Cysteine + Oxidized glutathione + H+ + Sulfite  (cytosol)